One subsystem of AGORA2 Escherichia coli P0299917 9, a genome-scale metabolic model of Escherichia coli P0299917 9, version 2.01: 12 reactions and 7 genes.

- cytosine + Water + proton => Ammonium + uracil in the cytosol. Cytosine Deaminase (EC 3.5.4.1), encoded by ECP02999179_RS04255.
- hydrogenphosphate + Uridine <=> alpha-D-Ribose 1-phosphate + uracil in the cytosol. Pyrimidine-Nucleoside Phosphorylase (Uracil) (EC 2.4.2.2, 2.4.2.3), encoded by ECP02999179_RS24290.
- dUTP + Water => dUMP + proton + Diphosphate in the cytosol. DUTP Diphosphatase (EC 3.6.1.-, 3.6.1.23, 3.6.1.9), encoded by ECP02999179_RS23040.
- dUMP + Water => Deoxyuridine + hydrogenphosphate in the cytosol. 5-Nucleotidase (dUMP) (EC 3.1.3.5, 3.1.3.89), encoded by ECP02999179_RS05245 or ECP02999179_RS18095.
- 5-Methylcytosine + Water + proton => Ammonium + Thymine in the cytosol. 5-Methylcytosine aminohydrolase (EC 3.5.4.1), encoded by ECP02999179_RS04255.
- hydrogenphosphate + Thymidine <=> 2-Deoxy-D-ribose 1-phosphate + Thymine in the cytosol. Thymidine Phosphorylase (EC 2.4.2.2, 2.4.2.4), encoded by ECP02999179_RS27555.
- Water + UMP => hydrogenphosphate + Uridine in the cytosol. 5-Nucleotidase (UMP) (EC 3.1.3.5), encoded by ECP02999179_RS05245.
- dCMP + Water => Deoxycytidine + hydrogenphosphate in the cytosol. 5-Nucleotidase (dCMP) (EC 3.1.3.5, 3.1.3.89), encoded by ECP02999179_RS05245.
- Deoxycytidine + Water + proton => Deoxyuridine + Ammonium in the cytosol. Deoxycytidine Deaminase (EC 3.5.4.5), encoded by ECP02999179_RS15075.
- CMP + Water => Cytidine + hydrogenphosphate in the cytosol. 5-Nucleotidase (CMP) (EC 3.1.3.5, 3.1.3.91), encoded by ECP02999179_RS05245.
- Cytidine + Water + proton => Ammonium + Uridine in the cytosol. Cytidine Deaminase (EC 3.5.4.5), encoded by ECP02999179_RS15075.
- dTMP + Water => hydrogenphosphate + Thymidine in the cytosol. 5-Nucleotidase (dTMP) (EC 3.1.3.35, 3.1.3.5, 3.1.3.89), encoded by ECP02999179_RS05245.

Genes: ECP02999179_RS04255, ECP02999179_RS15075, ECP02999179_RS23040, ECP02999179_RS05245, ECP02999179_RS18095, ECP02999179_RS24290, ECP02999179_RS27555

Subsystem: Pyrimidine catabolism